Starch and sucrose metabolism in Enterobacter nov ERR2221354
Subsystem of AGORA2 Enterobacter nov ERR2221354, a genome-scale metabolic model of Enterobacter nov ERR2221354, version 2.01. It holds 18 reactions and 14 genes.

1. Amylomaltase (maltotriose), EC 2.4.1.25
   Maltose + maltotriose => D-glucose + Maltotetraose  (cytosol)
   Genes: ERR2221354.contigs.RAST.CDS.664

2. beta-glucosidase (methyl-alpha-D-glucoside), EC 3.2.1.21
   Water + alpha-Methyl-D-glucoside <=> D-glucose + methanol  (cytosol)
   Genes: ERR2221354.contigs.RAST.CDS.3378 or ERR2221354.contigs.RAST.CDS.1558 or ERR2221354.contigs.RAST.CDS.2484 or ERR2221354.contigs.RAST.CDS.2629

3. beta-glucosidase, EC 3.2.1.21
   Water + beta-Methylglucoside <=> D-glucose + methanol  (cytosol)
   Genes: ERR2221354.contigs.RAST.CDS.3378 or ERR2221354.contigs.RAST.CDS.1558 or ERR2221354.contigs.RAST.CDS.2484 or ERR2221354.contigs.RAST.CDS.2629

4. Amylomaltase (maltotetraose), EC 2.4.1.25
   Maltose + Maltotetraose => D-glucose + maltopentaose  (cytosol)
   Genes: ERR2221354.contigs.RAST.CDS.664

5. Amylomaltase (maltopentaose), EC 2.4.1.25
   Maltose + maltopentaose => D-glucose + Maltohexaose  (cytosol)
   Genes: ERR2221354.contigs.RAST.CDS.664

6. Amylomaltase (maltohexaose), EC 2.4.1.25
   Maltose + Maltohexaose => D-glucose + maltoheptaose  (cytosol)
   Genes: ERR2221354.contigs.RAST.CDS.664

7. Maltodextrin phosphorylase (maltoheptaose), EC 2.4.1.1
   maltoheptaose + hydrogenphosphate <=> D-Glucose 1-phosphate + Maltohexaose  (cytosol)
   Genes: ERR2221354.contigs.RAST.CDS.665

8. Maltodextrin phosphorylase (maltopentaose), EC 2.4.1.1
   maltopentaose + hydrogenphosphate <=> D-Glucose 1-phosphate + Maltotetraose  (cytosol)
   Genes: ERR2221354.contigs.RAST.CDS.665

9. Maltodextrin phosphorylase (maltohexaose), EC 2.4.1.1
   Maltohexaose + hydrogenphosphate <=> D-Glucose 1-phosphate + maltopentaose  (cytosol)
   Genes: ERR2221354.contigs.RAST.CDS.665

10. 1,4-beta-D-Glucan glucohydrolase, EC 3.2.1.21
   cellobiose + Water => 2 D-glucose  (cytosol)
   Genes: ERR2221354.contigs.RAST.CDS.1558 or ERR2221354.contigs.RAST.CDS.2629 or ERR2221354.contigs.RAST.CDS.2484 or ERR2221354.contigs.RAST.CDS.3378

11. beta-fructofuranosidase, EC 3.2.1.26
   Water + Sucrose 6-phosphate => D-Fructose + D-Glucose 6-phosphate  (cytosol)
   Genes: ERR2221354.contigs.RAST.CDS.1280

12. glycogen synthase (ADPGlc), EC 2.4.1.21
   ADP alpha-D-glucoside(2-) => ADP + Glycogen + proton  (cytosol)
   Genes: ERR2221354.contigs.RAST.CDS.2991

13. glycogen phosphorylase
   Glycogen + hydrogenphosphate => D-Glucose 1-phosphate  (cytosol)
   Genes: ERR2221354.contigs.RAST.CDS.665 or ERR2221354.contigs.RAST.CDS.2990

14. Alpha-Glucosidase, EC 3.2.1.20
   Water + Maltose => 2 D-glucose  (cytosol)
   Genes: ERR2221354.contigs.RAST.CDS.2952

15. maltose-6-phosphate hydrolase, EC 3.2.1.122
   Water + Maltose 6-phosphate => D-Glucose 6-phosphate + D-glucose  (cytosol)
   Genes: ERR2221354.contigs.RAST.CDS.3346

16. maltose O-acetyltransferase, EC 2.3.1.79
   Acetyl-CoA + Maltose <=> Acetyl-maltose + Coenzyme A  (cytosol)
   Genes: ERR2221354.contigs.RAST.CDS.4176

17. trehalose-6-phosphate hydrolase, EC 3.2.1.93
   Water + alpha,alpha-Trehalose 6-phosphate => D-Glucose 6-phosphate + D-glucose  (cytosol)
   Genes: ERR2221354.contigs.RAST.CDS.2138

18. UDPglucose Pyrophosphohydrolase, EC 3.6.1.45, 3.6.1.8, 3.6.1.9
   Water + UDPglucose => D-Glucose 1-phosphate + 2 proton + UMP  (cytosol)
   Genes: ERR2221354.contigs.RAST.CDS.4197